Pathway: Fatty acid biosynthesis - Anaplasma marginale Gypsy Plains
KEGG pathway amp00061
Organism: Anaplasma marginale Gypsy Plains (Prokaryotes > Bacteria > Alphaproteobacteria > Anaplasma)
The steps and any description are KEGG's general ones. This genome's genes are matched to them by orthology.
Class: Metabolism > Lipid metabolism

## Fatty acid biosynthesis, elongation (module M00083, complete in this genome)
(1) Acetyl-[acyl-carrier protein] + Malonyl-[acyl-carrier protein] => Acetoacetyl-[acp]. Acetyl-[acyl-carrier protein] + Malonyl-[acyl-carrier protein] <=> Acetoacetyl-[acp] + CO2 + Acyl-carrier protein (R04355, EC 2.3.1.179). Catalysed by 3-oxoacyl-[acyl-carrier-protein] synthase II: U128_01290.
(2) Acetoacetyl-[acp] <=> (3R)-3-Hydroxybutanoyl-[acyl-carrier protein]. (3R)-3-Hydroxybutanoyl-[acyl-carrier protein] + NADP+ <=> Acetoacetyl-[acp] + NADPH + H+ (R04533, EC 1.1.1.100). Catalysed by 3-oxoacyl-[acyl-carrier protein] reductase: U128_02255.
(3) (3R)-3-Hydroxybutanoyl-[acyl-carrier protein] <=> But-2-enoyl-[acyl-carrier protein]. (3R)-3-Hydroxybutanoyl-[acyl-carrier protein] <=> But-2-enoyl-[acyl-carrier protein] + H2O (R04428, EC 4.2.1.59). Catalysed by 3-hydroxyacyl-[acyl-carrier-protein] dehydratase: U128_04280.
(4) But-2-enoyl-[acyl-carrier protein] <=> Butyryl-[acp]. Butyryl-[acp] + NAD+ <=> But-2-enoyl-[acyl-carrier protein] + NADH + H+ (R04429, EC 1.3.1.9). Catalysed by enoyl-[acyl-carrier protein] reductase I: U128_01635; enoyl-[acyl-carrier protein] reductase II: U128_00865. Alternatively: Butyryl-[acp] + NADP+ <=> But-2-enoyl-[acyl-carrier protein] + NADPH + H+ (R04430, EC 1.3.1.10). Catalysed by enoyl-[acyl-carrier protein] reductase I: U128_01635.
(5) Butyryl-[acp] + Malonyl-[acyl-carrier protein] => 3-Oxohexanoyl-[acp]. Butyryl-[acp] + Malonyl-[acyl-carrier protein] <=> 3-Oxohexanoyl-[acp] + CO2 + Acyl-carrier protein (R04952, EC 2.3.1.179). Catalysed by 3-oxoacyl-[acyl-carrier-protein] synthase II: U128_01290.
(6) 3-Oxohexanoyl-[acp] <=> (3R)-3-Hydroxyhexanoyl-[acyl-carrier protein]. (3R)-3-Hydroxyhexanoyl-[acyl-carrier protein] + NADP+ <=> 3-Oxohexanoyl-[acp] + NADPH + H+ (R04953, EC 1.1.1.100). Catalysed by 3-oxoacyl-[acyl-carrier protein] reductase: U128_02255.
(7) (3R)-3-Hydroxyhexanoyl-[acyl-carrier protein] <=> trans-Hex-2-enoyl-[acp]. (3R)-3-Hydroxyhexanoyl-[acyl-carrier protein] <=> trans-Hex-2-enoyl-[acp] + H2O (R04954, EC 4.2.1.59). Catalysed by 3-hydroxyacyl-[acyl-carrier-protein] dehydratase: U128_04280.
(8) trans-Hex-2-enoyl-[acp] <=> Hexanoyl-[acp]. Hexanoyl-[acp] + NAD+ <=> trans-Hex-2-enoyl-[acp] + NADH + H+ (R04955, EC 1.3.1.9). Catalysed by enoyl-[acyl-carrier protein] reductase I: U128_01635; enoyl-[acyl-carrier protein] reductase II: U128_00865. Alternatively: Hexanoyl-[acp] + NADP+ <=> trans-Hex-2-enoyl-[acp] + NADPH + H+ (R04956, EC 1.3.1.10). Catalysed by enoyl-[acyl-carrier protein] reductase I: U128_01635.
(9) Hexanoyl-[acp] + Malonyl-[acyl-carrier protein] => 3-Oxooctanoyl-[acp]. Hexanoyl-[acp] + Malonyl-[acyl-carrier protein] <=> 3-Oxooctanoyl-[acp] + CO2 + Acyl-carrier protein (R04957, EC 2.3.1.179). Catalysed by 3-oxoacyl-[acyl-carrier-protein] synthase II: U128_01290.
(10) 3-Oxooctanoyl-[acp] <=> (3R)-3-Hydroxyoctanoyl-[acyl-carrier protein]. (3R)-3-Hydroxyoctanoyl-[acyl-carrier protein] + NADP+ <=> 3-Oxooctanoyl-[acp] + NADPH + H+ (R04536, EC 1.1.1.100). Catalysed by 3-oxoacyl-[acyl-carrier protein] reductase: U128_02255.
(11) (3R)-3-Hydroxyoctanoyl-[acyl-carrier protein] <=> trans-Oct-2-enoyl-[acp]. (3R)-3-Hydroxyoctanoyl-[acyl-carrier protein] <=> trans-Oct-2-enoyl-[acp] + H2O (R04537, EC 4.2.1.59). Catalysed by 3-hydroxyacyl-[acyl-carrier-protein] dehydratase: U128_04280.
(12) trans-Oct-2-enoyl-[acp] <=> Octanoyl-[acp]. Octanoyl-[acp] + NAD+ <=> trans-Oct-2-enoyl-[acp] + NADH + H+ (R04958, EC 1.3.1.9). Catalysed by enoyl-[acyl-carrier protein] reductase I: U128_01635; enoyl-[acyl-carrier protein] reductase II: U128_00865. Alternatively: Octanoyl-[acp] + NADP+ <=> trans-Oct-2-enoyl-[acp] + NADPH + H+ (R04959, EC 1.3.1.10). Catalysed by enoyl-[acyl-carrier protein] reductase I: U128_01635.
(13) Octanoyl-[acp] + Malonyl-[acyl-carrier protein] => 3-Oxodecanoyl-[acp]. Octanoyl-[acp] + Malonyl-[acyl-carrier protein] <=> 3-Oxodecanoyl-[acp] + CO2 + Acyl-carrier protein (R04960, EC 2.3.1.179). Catalysed by 3-oxoacyl-[acyl-carrier-protein] synthase II: U128_01290.
(14) 3-Oxodecanoyl-[acp] <=> (3R)-3-Hydroxydecanoyl-[acyl-carrier protein]. (3R)-3-Hydroxydecanoyl-[acyl-carrier protein] + NADP+ <=> 3-Oxodecanoyl-[acp] + NADPH (R04534, EC 1.1.1.100). Catalysed by 3-oxoacyl-[acyl-carrier protein] reductase: U128_02255.
(15) (3R)-3-Hydroxydecanoyl-[acyl-carrier protein] <=> trans-Dec-2-enoyl-[acp]. (3R)-3-Hydroxydecanoyl-[acyl-carrier protein] <=> trans-Dec-2-enoyl-[acp] + H2O (R04535, EC 4.2.1.59). Catalysed by 3-hydroxyacyl-[acyl-carrier-protein] dehydratase: U128_04280.
(16) trans-Dec-2-enoyl-[acp] <=> Decanoyl-[acp]. Decanoyl-[acp] + NAD+ <=> trans-Dec-2-enoyl-[acp] + NADH + H+ (R04961, EC 1.3.1.9). Catalysed by enoyl-[acyl-carrier protein] reductase I: U128_01635; enoyl-[acyl-carrier protein] reductase II: U128_00865. Alternatively: Decanoyl-[acp] + NADP+ <=> trans-Dec-2-enoyl-[acp] + NADPH + H+ (R04962, EC 1.3.1.10). Catalysed by enoyl-[acyl-carrier protein] reductase I: U128_01635.
(17) Decanoyl-[acp] + Malonyl-[acyl-carrier protein] => 3-Oxododecanoyl-[acp]. Decanoyl-[acp] + Malonyl-[acyl-carrier protein] <=> 3-Oxododecanoyl-[acp] + CO2 + Acyl-carrier protein (R04963, EC 2.3.1.179). Catalysed by 3-oxoacyl-[acyl-carrier-protein] synthase II: U128_01290.
(18) 3-Oxododecanoyl-[acp] <=> (3R)-3-Hydroxydodecanoyl-[acyl-carrier protein]. (3R)-3-Hydroxydodecanoyl-[acyl-carrier protein] + NADP+ <=> 3-Oxododecanoyl-[acp] + NADPH + H+ (R04964, EC 1.1.1.100). Catalysed by 3-oxoacyl-[acyl-carrier protein] reductase: U128_02255.
(19) (3R)-3-Hydroxydodecanoyl-[acyl-carrier protein] <=> trans-Dodec-2-enoyl-[acp]. (3R)-3-Hydroxydodecanoyl-[acyl-carrier protein] <=> trans-Dodec-2-enoyl-[acp] + H2O (R04965, EC 4.2.1.59). Catalysed by 3-hydroxyacyl-[acyl-carrier-protein] dehydratase: U128_04280.
(20) trans-Dodec-2-enoyl-[acp] <=> Dodecanoyl-[acyl-carrier protein]. Dodecanoyl-[acyl-carrier protein] + NAD+ <=> trans-Dodec-2-enoyl-[acp] + NADH + H+ (R04724, EC 1.3.1.9). Catalysed by enoyl-[acyl-carrier protein] reductase I: U128_01635; enoyl-[acyl-carrier protein] reductase II: U128_00865. Alternatively: Dodecanoyl-[acyl-carrier protein] + NADP+ <=> trans-Dodec-2-enoyl-[acp] + NADPH + H+ (R04725, EC 1.3.1.10). Catalysed by enoyl-[acyl-carrier protein] reductase I: U128_01635.
(21) Dodecanoyl-[acyl-carrier protein] + Malonyl-[acyl-carrier protein] => 3-Oxotetradecanoyl-[acp]. Dodecanoyl-[acyl-carrier protein] + Malonyl-[acyl-carrier protein] <=> 3-Oxotetradecanoyl-[acp] + CO2 + Acyl-carrier protein (R04726, EC 2.3.1.179). Catalysed by 3-oxoacyl-[acyl-carrier-protein] synthase II: U128_01290.
(22) 3-Oxotetradecanoyl-[acp] <=> (3R)-3-Hydroxytetradecanoyl-[acyl-carrier protein]. (3R)-3-Hydroxytetradecanoyl-[acyl-carrier protein] + NADP+ <=> 3-Oxotetradecanoyl-[acp] + NADPH + H+ (R04566, EC 1.1.1.100). Catalysed by 3-oxoacyl-[acyl-carrier protein] reductase: U128_02255.
(23) (3R)-3-Hydroxytetradecanoyl-[acyl-carrier protein] <=> trans-Tetradec-2-enoyl-[acp]. (3R)-3-Hydroxytetradecanoyl-[acyl-carrier protein] <=> trans-Tetradec-2-enoyl-[acp] + H2O (R04568, EC 4.2.1.59). Catalysed by 3-hydroxyacyl-[acyl-carrier-protein] dehydratase: U128_04280.
(24) trans-Tetradec-2-enoyl-[acp] <=> Tetradecanoyl-[acp]. Tetradecanoyl-[acp] + NAD+ <=> trans-Tetradec-2-enoyl-[acp] + NADH + H+ (R04966, EC 1.3.1.9). Catalysed by enoyl-[acyl-carrier protein] reductase I: U128_01635; enoyl-[acyl-carrier protein] reductase II: U128_00865. Alternatively: Tetradecanoyl-[acp] + NADP+ <=> trans-Tetradec-2-enoyl-[acp] + NADPH + H+ (R04967, EC 1.3.1.10). Catalysed by enoyl-[acyl-carrier protein] reductase I: U128_01635.
(25) Tetradecanoyl-[acp] + Malonyl-[acyl-carrier protein] => 3-Oxohexadecanoyl-[acp]. Tetradecanoyl-[acp] + Malonyl-[acyl-carrier protein] <=> 3-Oxohexadecanoyl-[acp] + CO2 + Acyl-carrier protein (R04968, EC 2.3.1.179). Catalysed by 3-oxoacyl-[acyl-carrier-protein] synthase II: U128_01290.
(26) 3-Oxohexadecanoyl-[acp] <=> (3R)-3-Hydroxypalmitoyl-[acyl-carrier protein]. (3R)-3-Hydroxypalmitoyl-[acyl-carrier protein] + NADP+ <=> 3-Oxohexadecanoyl-[acp] + NADPH + H+ (R04543, EC 1.1.1.100). Catalysed by 3-oxoacyl-[acyl-carrier protein] reductase: U128_02255.
(27) (3R)-3-Hydroxypalmitoyl-[acyl-carrier protein] <=> trans-Hexadec-2-enoyl-[acp]. (3R)-3-Hydroxypalmitoyl-[acyl-carrier protein] <=> trans-Hexadec-2-enoyl-[acp] + H2O (R04544, EC 4.2.1.59). Catalysed by 3-hydroxyacyl-[acyl-carrier-protein] dehydratase: U128_04280.
(28) trans-Hexadec-2-enoyl-[acp] <=> Hexadecanoyl-[acp]. Hexadecanoyl-[acp] + NAD+ <=> trans-Hexadec-2-enoyl-[acp] + NADH + H+ (R04969, EC 1.3.1.9). Catalysed by enoyl-[acyl-carrier protein] reductase I: U128_01635; enoyl-[acyl-carrier protein] reductase II: U128_00865. Alternatively: Hexadecanoyl-[acp] + NADP+ <=> trans-Hexadec-2-enoyl-[acp] + NADPH + H+ (R04970, EC 1.3.1.10). Catalysed by enoyl-[acyl-carrier protein] reductase I: U128_01635.

## Fatty acid biosynthesis, initiation (module M00082, partly present)
(1) Acetyl-CoA <=> Malonyl-CoA. Reaction R00742. No gene is listed for this step.
(2) Malonyl-CoA => Malonyl-[acyl-carrier protein]. Malonyl-CoA + Acyl-carrier protein <=> CoA + Malonyl-[acyl-carrier protein] (R01626, EC 2.3.1.39). Catalysed by [acyl-carrier-protein] S-malonyltransferase: U128_00405.
(3) From the substrate of step 1: Acetyl-CoA => Acetyl-[acyl-carrier protein]. Reaction R01624. No gene is listed for this step.
(4) Acetyl-[acyl-carrier protein] + Malonyl-[acyl-carrier protein] => Acetoacetyl-[acp]. Reaction R04355 (U128_01290), as in step 1 of module M00083.
- Alternative to steps 3-4: Acetyl-CoA + Malonyl-[acyl-carrier protein] => Acetoacetyl-[acp]. Acetyl-CoA + Malonyl-[acyl-carrier protein] <=> Acetoacetyl-[acp] + CoA + CO2 (R10707, EC 2.3.1.180). Catalysed by 3-oxoacyl-[acyl-carrier-protein] synthase III: U128_03375.

## Further reactions
- Acyl-[acyl-carrier protein] + Malonyl-[acyl-carrier protein] => 3-Oxoacyl-[acyl-carrier protein]. Acyl-[acyl-carrier protein] + Malonyl-[acyl-carrier protein] <=> 3-Oxoacyl-[acyl-carrier protein] + CO2 + Acyl-carrier protein (R02768, EC 2.3.1.179). Catalysed by 3-oxoacyl-[acyl-carrier-protein] synthase II: U128_01290.
- 3-Oxoacyl-[acyl-carrier protein] <=> (3R)-3-Hydroxyacyl-[acyl-carrier protein]. (3R)-3-Hydroxyacyl-[acyl-carrier protein] + NADP+ <=> 3-Oxoacyl-[acyl-carrier protein] + NADPH + H+ (R02767, EC 1.1.1.100). Catalysed by 3-oxoacyl-[acyl-carrier protein] reductase: U128_02255.
- (3R)-3-Hydroxyacyl-[acyl-carrier protein] <=> trans-2,3-Dehydroacyl-[acyl-carrier protein]. (3R)-3-Hydroxyacyl-[acyl-carrier protein] <=> trans-2,3-Dehydroacyl-[acyl-carrier protein] + H2O (R10208, EC 4.2.1.59). Catalysed by 3-hydroxyacyl-[acyl-carrier-protein] dehydratase: U128_04280.
- trans-2,3-Dehydroacyl-[acyl-carrier protein] <=> Acyl-[acyl-carrier protein]. Acyl-[acyl-carrier protein] + NAD+ <=> trans-2,3-Dehydroacyl-[acyl-carrier protein] + NADH + H+ (R01403, EC 1.3.1.9). Catalysed by enoyl-[acyl-carrier protein] reductase I: U128_01635; enoyl-[acyl-carrier protein] reductase II: U128_00865.
- trans-2,3-Dehydroacyl-[acyl-carrier protein] <=> Acyl-[acyl-carrier protein]. Acyl-[acyl-carrier protein] + NADP+ <=> trans-2,3-Dehydroacyl-[acyl-carrier protein] + NADPH + H+ (R01404, EC 1.3.1.10). Catalysed by enoyl-[acyl-carrier protein] reductase I: U128_01635.
- Hexadecanoyl-[acp] + Malonyl-[acyl-carrier protein] => 3-Oxostearoyl-[acp]. Hexadecanoyl-[acp] + Malonyl-[acyl-carrier protein] <=> 3-Oxostearoyl-[acp] + Acyl-carrier protein + CO2 (R07762, EC 2.3.1.179). Catalysed by 3-oxoacyl-[acyl-carrier-protein] synthase II: U128_01290.
- 3-Oxostearoyl-[acp] <=> (3R)-3-Hydroxyoctadecanoyl-[acyl-carrier protein]. 3-Oxostearoyl-[acp] + NADPH + H+ <=> (3R)-3-Hydroxyoctadecanoyl-[acyl-carrier protein] + NADP+ (R07763, EC 1.1.1.100). Catalysed by 3-oxoacyl-[acyl-carrier protein] reductase: U128_02255.
- (3R)-3-Hydroxyoctadecanoyl-[acyl-carrier protein] <=> (2E)-Octadecenoyl-[acp]. (3R)-3-Hydroxyoctadecanoyl-[acyl-carrier protein] <=> (2E)-Octadecenoyl-[acp] + H2O (R07764, EC 2.3.1.-, 4.2.1.-). Catalysed by 3-hydroxyacyl-[acyl-carrier-protein] dehydratase: U128_04280.
- (2E)-Octadecenoyl-[acp] <=> Octadecanoyl-[acyl-carrier protein]. (2E)-Octadecenoyl-[acp] + NADH + H+ <=> Octadecanoyl-[acyl-carrier protein] + NAD+ (R07765, EC 1.3.1.9). Catalysed by enoyl-[acyl-carrier protein] reductase I: U128_01635; enoyl-[acyl-carrier protein] reductase II: U128_00865.

## Other genes on the map
- U128_01295: acyl carrier protein [K02078]

## Modules complete in this genome
- Fatty acid biosynthesis, elongation (M00083)
